Path2Models BMID000000140624: Fatty acid biosynthesis
Organism: Rickettsia conorii (strain ATCC VR-613 / Malish 7)
42 reactions and 7 genes.
The model assigns no subsystems; reactions are grouped by the KEGG pathway of their KEGG reaction, so a group may be only a fragment of its pathway. Arrows are two-way because the pipeline did not curate directions.

- H(+) + NADH(2-) + (2E)-Octadecenoyl-[acp] <-> Octadecanoyl-[acyl-carrier protein] + NAD(+) in the intracellular. R07765 (EC 1.3.1.93), encoded by fabI. KEGG R07765.
- Oleoyl-[acyl-carrier protein] + 2 H2O + an oxidized electron acceptor <-> Octadecanoyl-[acyl-carrier protein] + AH2 + dioxygen in the intracellular. Acyl-[acyl-carrier-protein],hydrogen-donor:oxygen oxidoreductase (EC 1.14.19.2), encoded by RC_RS00325. KEGG R03370.
- H(+) + NADH(2-) + trans-Hexadec-2-enoyl-[acp] <-> NAD(+) + palmitoyl-[acyl-carrier protein] in the intracellular. Hexadecanoyl-[acyl-carrier protein]:malonyl-CoA C-acyltransferase(decarboxylating, oxoacyl- and enoyl-reducing) (EC 1.3.1.9, 2.3.1.86), encoded by fabI. KEGG R04969.
- CO(2) + 3-Oxostearoyl-[acp] + holo-[acyl-carrier protein] <-> carboxyacetyl-[acyl-carrier protein] + palmitoyl-[acyl-carrier protein] in the intracellular. R07762 (EC 2.3.1.179, 2.3.1.199, 2.3.1.41), encoded by fabF. KEGG R07762.
- H(+) + trans-Hexadec-2-enoyl-[acp] + NADPH <-> NADP(+) + palmitoyl-[acyl-carrier protein] in the intracellular. Hexadecanoyl-[acyl-carrier protein:malonyl-CoA C-acyltransferase(decarboxylating, oxoacyl- and enoyl-reducing and thioester-hydrolysing) (EC 1.3.1.10, 2.3.1.85), encoded by fabI. KEGG R04970.
- H(+) + 3-Oxostearoyl-[acp] + NADPH <-> 3-Hydroxyoctadecanoyl-[acp] + NADP(+) in the intracellular. R07763 (EC 1.1.1.100), encoded by fabG. KEGG R07763.
- H2O + (2E)-Octadecenoyl-[acp] <-> 3-Hydroxyoctadecanoyl-[acp] in the intracellular. R07764 (EC 4.2.1.134), encoded by fabZ. KEGG R07764.
- H(+) + 3-oxopalmitoyl-[acyl-carrier protein] + NADPH <-> (3R)-3-Hydroxypalmitoyl-[acyl-carrier protein] + NADP(+) in the intracellular. (3R)-3-Hydroxypalmitoyl-[acyl-carrier-protein]:NADP+ oxidoreductase (EC 1.1.1.100, 2.3.1.85, 2.3.1.86), encoded by fabG. KEGG R04543.
- H2O + trans-Hexadec-2-enoyl-[acp] <-> (3R)-3-Hydroxypalmitoyl-[acyl-carrier protein] in the intracellular. (3R)-3-Hydroxypalmitoyl-[acyl-carrier-protein] hydro-lyase (EC 2.3.1.85, 2.3.1.86, 4.2.1.59, 4.2.1.61), encoded by fabZ. KEGG R04544.
- H(+) + 3-Oxotetradecanoyl-[acp] + NADPH <-> (3R)-3-Hydroxytetradecanoyl-[acyl-carrier protein] + NADP(+) in the intracellular. (3R)-3-Hydroxytetradecanoyl-[acyl-carrier-protein]:NADP+ oxidoreductase (EC 1.1.1.100, 2.3.1.85, 2.3.1.86), encoded by fabG. KEGG R04566.
- H2O + trans-Tetradec-2-enoyl-[acp] <-> (3R)-3-Hydroxytetradecanoyl-[acyl-carrier protein] in the intracellular. (3R)-3-Hydroxypalmitoyl-[acyl-carrier-protein] hydro-lyase (EC 2.3.1.85, 2.3.1.86, 4.2.1.59, 4.2.1.61), encoded by fabZ. KEGG R04568.
- H(+) + 3-Oxododecanoyl-[acp] + NADPH <-> (R)-3-Hydroxydodecanoyl-[acp] + NADP(+) in the intracellular. (3R)-3-Hydroxydodecanoyl-[acyl-carrier-protein]:NADP+ oxidoreductase (EC 1.1.1.100, 2.3.1.85, 2.3.1.86), encoded by fabG. KEGG R04964.
- H2O + trans-Dodec-2-enoyl-[acp] <-> (R)-3-Hydroxydodecanoyl-[acp] in the intracellular. (3R)-3-Hydroxybutanoyl-[acyl-carrier-protein] hydro-lyase (EC 2.3.1.85, 2.3.1.86, 4.2.1.58, 4.2.1.59, 4.2.1.60, 4.2.1.61), encoded by fabZ. KEGG R04965.
- H(+) + 3-Oxodecanoyl-[acp] + NADPH <-> (3R)-3-Hydroxydecanoyl-[acyl-carrier protein] + NADP(+) in the intracellular. (3R)-3-Hydroxydecanoyl-[acyl-carrier-protein]:NADP+ oxidoreductase (EC 1.1.1.100, 2.3.1.85, 2.3.1.86), encoded by fabG. KEGG R04534.
- H2O + trans-Dec-2-enoyl-[acp] <-> (3R)-3-Hydroxydecanoyl-[acyl-carrier protein] in the intracellular. (3R)-3-Hydroxybutanoyl-[acyl-carrier-protein] hydro-lyase (EC 2.3.1.85, 2.3.1.86, 4.2.1.58, 4.2.1.59, 4.2.1.60, 4.2.1.61), encoded by fabZ. KEGG R04535.
- H(+) + 3-Oxooctanoyl-[acp] + NADPH <-> (3R)-3-Hydroxyoctanoyl-[acyl-carrier protein] + NADP(+) in the intracellular. (3R)-3-Hydroxyoctanoyl-[acyl-carrier-protein]:NADP+ oxidoreductase (EC 1.1.1.100, 2.3.1.85, 2.3.1.86), encoded by fabG. KEGG R04536.
- H2O + trans-Oct-2-enoyl-[acp] <-> (3R)-3-Hydroxyoctanoyl-[acyl-carrier protein] in the intracellular. (3R)-3-Hydroxybutanoyl-[acyl-carrier-protein] hydro-lyase (EC 2.3.1.85, 2.3.1.86, 4.2.1.58, 4.2.1.59, 4.2.1.61), encoded by fabZ. KEGG R04537.
- H(+) + 3-Oxohexanoyl-[acp] + NADPH <-> (R)-3-Hydroxyhexanoyl-[acp] + NADP(+) in the intracellular. (3R)-3-Hydroxyhexanoyl-[acyl-carrier-protein]:NADP+ oxidoreductase (EC 1.1.1.100, 2.3.1.85, 2.3.1.86), encoded by fabG. KEGG R04953.
- H2O + trans-Hex-2-enoyl-[acp] <-> (R)-3-Hydroxyhexanoyl-[acp] in the intracellular. (3R)-3-Hydroxybutanoyl-[acyl-carrier-protein] hydro-lyase (EC 2.3.1.85, 2.3.1.86, 4.2.1.58, 4.2.1.59), encoded by fabZ. KEGG R04954.
- H(+) + acetoacetyl-[acyl-carrier protein] + NADPH <-> NADP(+) + (3R)-3-Hydroxybutanoyl-[acyl-carrier protein] in the intracellular. (3R)-3-Hydroxybutanoyl-[acyl-carrier protein]:NADP+ oxidoreductase (EC 1.1.1.100, 2.3.1.85, 2.3.1.86), encoded by fabG. KEGG R04533.
- H2O + But-2-enoyl-[acyl-carrier protein] <-> (3R)-3-Hydroxybutanoyl-[acyl-carrier protein] in the intracellular. (3R)-3-Hydroxybutanoyl-[acyl-carrier-protein] hydro-lyase (EC 4.2.1.58, 4.2.1.59), encoded by fabZ. KEGG R04428.
- H(+) + trans-Tetradec-2-enoyl-[acp] + NADPH <-> NADP(+) + myristoyl-[acyl-carrier protein] in the intracellular. Tetradecanoyl-[acyl-carrier protein]:malonyl-CoA C-acyltransferase(decarboxylating, oxoacyl- and enoyl-reducing and thioester-hydrolysing) (EC 1.3.1.10, 2.3.1.85), encoded by fabI. KEGG R04967.
- CO(2) + 3-oxopalmitoyl-[acyl-carrier protein] + holo-[acyl-carrier protein] <-> carboxyacetyl-[acyl-carrier protein] + myristoyl-[acyl-carrier protein] in the intracellular. Tetradecanoyl-[acyl-carrier protein]:malonyl-[acyl-carrier-protein] C-acyltransferase (decarboxylating) (EC 2.3.1.179, 2.3.1.180, 2.3.1.41, 2.3.1.85, 2.3.1.86), encoded by fabF. KEGG R04968.
- acetyl-[acyl-carrier protein] + carboxyacetyl-[acyl-carrier protein] <-> acetoacetyl-[acyl-carrier protein] + CO(2) + holo-[acyl-carrier protein] in the intracellular. Acyl-[acyl-carrier-protein]:malonyl-[acyl-carrier-protein] C-acyltransferase (decarboxylating) (EC 2.3.1.179, 2.3.1.180, 2.3.1.41, 2.3.1.85, 2.3.1.86), encoded by RC_RS05940 or fabF. KEGG R04355.
- CoA + acetyl-[acyl-carrier protein] <-> acetyl-CoA(4-) + holo-[acyl-carrier protein] in the intracellular. acetyl-CoA:[acyl-carrier-protein] S-acetyltransferase (EC 2.3.1.179, 2.3.1.180, 2.3.1.38, 2.3.1.41, 2.3.1.85, 2.3.1.86), encoded by RC_RS05940. KEGG R01624.
- CO(2) + 3-Oxotetradecanoyl-[acp] + holo-[acyl-carrier protein] <-> carboxyacetyl-[acyl-carrier protein] + a dodecanoyl-[acp] in the intracellular. dodecanoyl-[acyl-carrier-protein]:malonyl-[acyl-carrier-protein] C-acyltransferase (decarboxylating) (EC 2.3.1.179, 2.3.1.180, 2.3.1.41, 2.3.1.85, 2.3.1.86), encoded by fabF. KEGG R04726.
- H(+) + NADH(2-) + trans-Dodec-2-enoyl-[acp] <-> a dodecanoyl-[acp] + NAD(+) in the intracellular. Dodecanoyl-[acyl-carrier protein]:malonyl-CoA C-acyltransferase(decarboxylating, oxoacyl- and enoyl-reducing) (EC 1.3.1.9, 2.3.1.86), encoded by fabI. KEGG R04724.
- H(+) + trans-Dodec-2-enoyl-[acp] + NADPH <-> NADP(+) + a dodecanoyl-[acp] in the intracellular. Dodecanoyl-[acyl-carrier protein]: malonyl-CoA C-acyltransferase(decarboxylating, oxoacyl- and enoyl-reducing and thioester-hydrolysing) (EC 1.3.1.10, 2.3.1.85), encoded by fabI. KEGG R04725.
- H(+) + trans-Dec-2-enoyl-[acp] + NADPH <-> decanoyl-[acyl-carrier protein] + NADP(+) in the intracellular. Decanoyl-[acyl-carrier protein]:malonyl-CoA C-acyltransferase(decarboxylating, oxoacyl- and enoyl-reducing and thioester-hydrolysing) (EC 1.3.1.10, 2.3.1.85), encoded by fabI. KEGG R04962.
- CO(2) + 3-Oxododecanoyl-[acp] + holo-[acyl-carrier protein] <-> decanoyl-[acyl-carrier protein] + carboxyacetyl-[acyl-carrier protein] in the intracellular. Decanoyl-[acyl-carrier protein]:malonyl-[acyl-carrier-protein] C-acyltransferase (decarboxylating) (EC 2.3.1.179, 2.3.1.180, 2.3.1.41, 2.3.1.85, 2.3.1.86), encoded by fabF. KEGG R04963.
- H(+) + NADH(2-) + trans-Dec-2-enoyl-[acp] <-> decanoyl-[acyl-carrier protein] + NAD(+) in the intracellular. Decanoyl-[acyl-carrier protein]:malonyl-CoA C-acyltransferase(decarboxylating, oxoacyl- and enoyl-reducing) (EC 1.3.1.9, 2.3.1.86), encoded by fabI. KEGG R04961.
- H(+) + NADH(2-) + trans-Tetradec-2-enoyl-[acp] <-> myristoyl-[acyl-carrier protein] + NAD(+) in the intracellular. Tetradecanoyl-[acyl-carrier protein]:malonyl-CoA C-acyltransferase(decarboxylating, oxoacyl- and enoyl-reducing) (EC 1.3.1.9, 2.3.1.86), encoded by fabI. KEGG R04966.
- H(+) + NADH(2-) + trans-Oct-2-enoyl-[acp] <-> NAD(+) + octanoyl-[acyl-carrier protein] in the intracellular. Octanoyl-[acyl-carrier protein]:malonyl-CoA C-acyltransferase(decarboxylating, oxoacyl- and enoyl-reducing) (EC 1.3.1.9, 2.3.1.86), encoded by fabI. KEGG R04958.
- H(+) + NADH(2-) + trans-Hex-2-enoyl-[acp] <-> Hexanoyl-[acp] + NAD(+) in the intracellular. Hexanoyl-[acyl-carrier protein]:malonyl-CoA C-acyltransferase(decarboxylating, oxoacyl- and enoyl-reducing) (EC 1.3.1.9, 2.3.1.86), encoded by fabI. KEGG R04955.
- CO(2) + 3-Oxooctanoyl-[acp] + holo-[acyl-carrier protein] <-> carboxyacetyl-[acyl-carrier protein] + Hexanoyl-[acp] in the intracellular. hexanoyl-[acyl-carrier protein]:malonyl-[acyl-carrier-protein] C-acyltransferase (decarboxylating) (EC 2.3.1.179, 2.3.1.180, 2.3.1.41, 2.3.1.85, 2.3.1.86), encoded by fabF. KEGG R04957.
- H(+) + trans-Hex-2-enoyl-[acp] + NADPH <-> Hexanoyl-[acp] + NADP(+) in the intracellular. Hexanoyl-[acyl-carrier protein]:oxoacyl- and enoyl-reducing and thioester-hydrolysing) (EC 1.3.1.10, 2.3.1.85), encoded by fabI. KEGG R04956.
- H(+) + trans-Oct-2-enoyl-[acp] + NADPH <-> NADP(+) + octanoyl-[acyl-carrier protein] in the intracellular. Octanoyl-[acyl-carrier protein]:malonyl-CoA C-acyltransferase(decarboxylating, oxoacyl- and enoyl-reducing and thioester-hydrolysing) (EC 1.3.1.10, 2.3.1.85), encoded by fabI. KEGG R04959.
- H(+) + But-2-enoyl-[acyl-carrier protein] + NADPH <-> Butyryl-[acp] + NADP(+) in the intracellular. Butyryl-[acyl-carrier protein]:malonyl-CoA C-acyltransferase(decarboxylating, oxoacyl- and enoyl-reducing and thioester-hydrolysing) (EC 1.3.1.10), encoded by fabI. KEGG R04430.
- CO(2) + 3-Oxohexanoyl-[acp] + holo-[acyl-carrier protein] <-> carboxyacetyl-[acyl-carrier protein] + Butyryl-[acp] in the intracellular. butyryl-[acyl-carrier protein]:malonyl-[acyl-carrier-protein] C-acyltransferase (decarboxylating) (EC 2.3.1.179, 2.3.1.180, 2.3.1.41, 2.3.1.85, 2.3.1.86), encoded by fabF. KEGG R04952.
- H(+) + NADH(2-) + But-2-enoyl-[acyl-carrier protein] <-> Butyryl-[acp] + NAD(+) in the intracellular. Butyryl-[acyl-carrier protein]:malonyl-CoA C-acyltransferase(decarboxylating, oxoacyl- and enoyl-reducing) (EC 1.3.1.9, 2.3.1.86), encoded by fabI. KEGG R04429.
- CO(2) + 3-Oxodecanoyl-[acp] + holo-[acyl-carrier protein] <-> carboxyacetyl-[acyl-carrier protein] + octanoyl-[acyl-carrier protein] in the intracellular. Octanoyl-[acyl-carrier protein]:malonyl-[acyl-carrier-protein] C-acyltransferase (decarboxylating) (EC 2.3.1.179, 2.3.1.180, 2.3.1.41, 2.3.1.85, 2.3.1.86), encoded by fabF. KEGG R04960.
- CoA + carboxyacetyl-[acyl-carrier protein] <-> malonyl-CoA(5-) + holo-[acyl-carrier protein] in the intracellular. Malonyl-CoA:[acyl-carrier-protein] S-malonyltransferase (EC 2.3.1.0, 2.3.1.39, 2.3.1.85, 2.3.1.86), encoded by fabD. KEGG R01626.